blankName (saracardoso/Metabolic_Models): Glycosphingolipid metabolism
Organism: Homo sapiens
21 reactions and 78 genes.

1. MAR00787, EC 3.2.1.45
   glucosylceramide pool + H2O -> ceramide pool + glucose  (lysosome)
   Genes: GBA1 or SAPCD1 Closed in the default model.

2. MAR00794, EC 3.1.6.2
   dehydroepiandrosterone sulfate + H2O -> dehydroepiandrosterone + H+ + sulfate  (cytosol)
   Genes: STS Closed in the default model.

3. MAR00797, EC 3.1.4.12
   H2O + SM pool -> ceramide pool + H+ + phosphocholine  (lysosome)
   Genes: SMPD3 or SMPD2 or SMPD4 or SMPD1 or ENPP7 Closed in the default model.

4. MAR00808, EC 3.2.1.52
   globoside + H2O -> globotriaosylceramide + N-acetylgalactosamine  (lysosome)
   Genes: HEXB or HEXD or HEXA

5. MAR00804, EC 3.2.1.52
   globotriaosylceramide + H2O -> galactose + LacCer pool  (lysosome)
   Genes: HEXB or HEXD or HEXA

6. MAR00832, EC 3.2.1.23
   GM1 + H2O -> galactose + GM2  (lysosome)
   Genes: LCT and GLB1L and GLB1 and TMPPE Closed in the default model.

7. MAR00835
   GM2 + GM2A -> GM2A-GM2  (lysosome)
   Genes: GM2A

8. MAR00836, EC 3.2.1.52
   GM2A-GM2 + H2O -> GM2A + GM3 + N-acetylgalactosamine  (lysosome)
   Genes: HEXB or HEXD or HEXA

9. MAR00826, EC 3.2.1.18
   GM3 + H2O -> LacCer pool + N-acetylneuraminate  (lysosome)
   Genes: NEU2 or NEU3 or NEU4 or NEU1

10. MAR00914, EC 3.2.1.46
   H2O + psychosine -> galactose + sphingosine  (lysosome)
   Genes: GALC
   Evidence: PMID 8281145

11. MAR00919, EC 2.4.1.45
   ceramide pool + UDP-galactose -> D-galactosyl-N-acylsphingosine + H+ + UDP  (cytosol)
   Genes: UGT8
   Evidence: PMID 9125199, 423891, 423891, 423891, 9125199, 9125199

12. MAR00924, EC 2.4.1.-
   D-galactosyl-N-acylsphingosine + UDP-galactose -> digalactosylceramide + H+ + UDP  (cytosol)
   Genes: GLT8D1 or B4GALT7 or PIGV or PIGB or POMGNT1 or B4GALT1 or UGGT2 or GALNTL5 or GALNT7 or B4GALT2 or A4GNT or B4GALT6 or PIGZ or GLT8D2 or B4GALT4 or GCNT7 or STT3A or UGGT1 or B4GALNT3 or PIGM or OGT or GBGT1 or B3GNT7 or B4GALT5 or B4GALT3 or B3GALT2 or B3GALNT2 or POGLUT1 or STT3B or B4GALNT2 or MGAT5B or B3GNT2 or B3GALT1 or FUT9 or POFUT3 or QTGAL or B3GNT4 or B3GNT5 or B3GNT8 or B3GNT3 or FUT7 or B4GALNT4 or B3GALT5 or B3GLCT or ALG1L1P or FUT4 or POFUT4 or B3GNT6 or GLT6D1 or MGAT4D or B3GNT9 or ALG1L2
   Evidence: PMID 7930586, 7930586, 7930586

13. MAR00920, EC 2.4.1.45
   ceramide pool + UDP-galactose -> D-galactosyl-N-acylsphingosine + H+ + UDP  (Golgi apparatus)
   Genes: UGT8
   Evidence: PMID 9125199, 423891, 423891, 423891, 9125199, 9125199 Closed in the default model.

14. MAR00925, EC 2.4.1.-
   D-galactosyl-N-acylsphingosine + UDP-galactose -> digalactosylceramide + H+ + UDP  (Golgi apparatus)
   Genes: GLT8D1 or B4GALT7 or PIGV or PIGB or POMGNT1 or B4GALT1 or UGGT2 or GALNTL5 or GALNT7 or B4GALT2 or A4GNT or B4GALT6 or PIGZ or GLT8D2 or B4GALT4 or GCNT7 or STT3A or UGGT1 or B4GALNT3 or PIGM or OGT or GBGT1 or B3GNT7 or B4GALT5 or B4GALT3 or B3GALT2 or B3GALNT2 or POGLUT1 or STT3B or B4GALNT2 or MGAT5B or B3GNT2 or B3GALT1 or FUT9 or POFUT3 or QTGAL or B3GNT4 or B3GNT5 or B3GNT8 or B3GNT3 or FUT7 or B4GALNT4 or B3GALT5 or B3GLCT or ALG1L1P or FUT4 or POFUT4 or B3GNT6 or GLT6D1 or MGAT4D or B3GNT9 or ALG1L2
   Evidence: PMID 7930586, 7930586, 7930586 Closed in the default model.

15. MAR00921, EC 2.4.1.45
   ceramide pool + UDP-galactose -> D-galactosyl-N-acylsphingosine + H+ + UDP  (endoplasmic reticulum)
   Genes: UGT8
   Evidence: PMID 9125199, 423891, 423891, 423891, 9125199, 9125199 Closed in the default model.

16. MAR00926, EC 2.4.1.-
   glucosylceramide pool + UDP-galactose -> H+ + LacCer pool + UDP  (cytosol)
   Genes: GLT8D1 or B4GALT7 or PIGV or PIGB or POMGNT1 or B4GALT1 or UGGT2 or GALNTL5 or GALNT7 or B4GALT2 or A4GNT or B4GALT6 or PIGZ or GLT8D2 or B4GALT4 or GCNT7 or STT3A or UGGT1 or B4GALNT3 or PIGM or OGT or GBGT1 or B3GNT7 or B4GALT5 or B4GALT3 or B3GALT2 or B3GALNT2 or POGLUT1 or STT3B or B4GALNT2 or MGAT5B or B3GNT2 or B3GALT1 or FUT9 or POFUT3 or QTGAL or B3GNT4 or B3GNT5 or B3GNT8 or B3GNT3 or FUT7 or B4GALNT4 or B3GALT5 or B3GLCT or ALG1L1P or FUT4 or POFUT4 or B3GNT6 or GLT6D1 or MGAT4D or B3GNT9 or ALG1L2
   Evidence: PMID 11172001, 11172001, 11172001 Closed in the default model.

17. N-Acylsphingosine Galactosyltransferase (MAR03248), EC 2.4.1.47
   UDP-galactose + ceramide pool -> H+ + UDP + D-galactosyl-N-acylsphingosine  (extracellular)
   Evidence: PMID 423891, 9125199 Closed in the default model.

18. N-Acylsphingosine Galactosyltransferase (MAR03249), EC 2.4.1.47
   UDP-galactose + ceramide pool -> H+ + UDP + D-galactosyl-N-acylsphingosine  (nucleus)
   Evidence: PMID 423891, 9125199 Closed in the default model.

19. MAR00790, EC 3.1.6.8
   H2O + sulfatide -> D-galactosyl-N-acylsphingosine + H+ + sulfate  (lysosome)
   Genes: ARSD or ARSA or ARSL Closed in the default model.

20. MAR00792, EC 2.8.2.11
   D-galactosyl-N-acylsphingosine + PAPS -> H+ + PAP + sulfatide  (lysosome)
   Genes: GAL3ST1 Closed in the default model.

21. MAR00793, EC 3.2.1.46
   D-galactosyl-N-acylsphingosine + H2O -> ceramide pool + glucose  (lysosome)
   Genes: GALC